Reactions with no subsystem in Candidatus Endolissoclinum faulkneri L5 (part 2 of 2)
Subsystem of KBase model GCF_000510265.1, a genome-scale metabolic model of Candidatus Endolissoclinum faulkneri L5. It holds 195 reactions and 148 genes.

88. 13-methyl-tetra-decanoyl-ACP:malonyl-[acyl-carrier-protein] C-acyltransferase (decarboxylating), EC 2.3.1.0
   Malonyl-acyl-carrierprotein- + 13-methyl-tetra-decanoyl-ACP → CO2 + ACP + 15-methyl-3-oxo-hexa-decanoyl-ACP  (cytosol)
   Genes: P856_RS01950 and P856_RS01235 and P856_RS02430

89. 15-methyl-3-oxo-hexa-decanoyl-ACP:NADP+ oxidoreductase, EC 1.1.1.0
   NADPH + H+ + 15-methyl-3-oxo-hexa-decanoyl-ACP ⇌ NADP + 15-methyl-3-hydroxy-hexa-decanoyl-ACP  (cytosol)
   Genes: P856_RS01940 and P856_RS01240

90. 15-methyl-3-hydroxy-hexa-decanoyl-ACP hydro-lyase, EC 4.2.1.0
   15-methyl-3-hydroxy-hexa-decanoyl-ACP → H2O + 15-methyl-trans-hexa-dec-2-enoyl-ACP  (cytosol)

91. 15-methyl-trans-hexa-dec-2-enoyl-ACP:NAD+ oxidoreductase (A-specific), EC 1.3.1.0
   NADH + H+ + 15-methyl-trans-hexa-dec-2-enoyl-ACP → NAD + 15-methyl-hexa-decanoyl-ACP  (cytosol)
   Genes: P856_RS01105 and P856_RS00350

92. 4-methyl-3-oxo-pentanoyl-ACP:NADP+ oxidoreductase, EC 1.1.1.0
   NADPH + H+ + 4-methyl-3-oxo-pentanoyl-ACP ⇌ NADP + 4-methyl-3-hydroxy-pentanoyl-ACP  (cytosol)
   Genes: P856_RS01940 and P856_RS01240

93. 4-methyl-3-oxo-hexanoyl-ACP:NADP+ oxidoreductase, EC 1.1.1.0
   NADPH + H+ + 4-methyl-3-oxo-hexanoyl-ACP ⇌ NADP + 4-methyl-3-hydroxy-hexanoyl-ACP  (cytosol)
   Genes: P856_RS01940 and P856_RS01240

94. 4-methyl-3-hydroxy-hexanoyl-ACP hydro-lyase, EC 4.2.1.0
   4-methyl-3-hydroxy-hexanoyl-ACP → H2O + 4-methyl-trans-hex-2-enoyl-ACP  (cytosol)

95. 4-methyl-trans-hex-2-enoyl-ACP:NAD+ oxidoreductase (A-specific), EC 1.3.1.0
   NADH + H+ + 4-methyl-trans-hex-2-enoyl-ACP → NAD + 4-methyl-hexanoyl-ACP  (cytosol)
   Genes: P856_RS01105 and P856_RS00350

96. 4-methyl-hexanoyl-ACP:malonyl-[acyl-carrier-protein] C-acyltransferase (decarboxylating), EC 2.3.1.0
   Malonyl-acyl-carrierprotein- + 4-methyl-hexanoyl-ACP → CO2 + ACP + 6-methyl-3-oxo-octanoyl-ACP  (cytosol)
   Genes: P856_RS01235 and P856_RS01950 and P856_RS02430

97. 6-methyl-3-oxo-octanoyl-ACP:NADP+ oxidoreductase, EC 1.1.1.0
   NADPH + H+ + 6-methyl-3-oxo-octanoyl-ACP ⇌ NADP + 6-methyl-3-hydroxy-octanoyl-ACP  (cytosol)
   Genes: P856_RS01940 and P856_RS01240

98. 6-methyl-3-hydroxy-octanoyl-ACP hydro-lyase, EC 4.2.1.0
   6-methyl-3-hydroxy-octanoyl-ACP → H2O + 6-methyl-trans-oct-2-enoyl-ACP  (cytosol)

99. 6-methyl-trans-oct-2-enoyl-ACP:NAD+ oxidoreductase (A-specific), EC 1.3.1.0
   NADH + H+ + 6-methyl-trans-oct-2-enoyl-ACP → NAD + 6-methyl-octanoyl-ACP  (cytosol)
   Genes: P856_RS01105 and P856_RS00350

100. 6-methyl-octanoyl-ACP:malonyl-[acyl-carrier-protein] C-acyltransferase (decarboxylating), EC 2.3.1.0
   Malonyl-acyl-carrierprotein- + 6-methyl-octanoyl-ACP → CO2 + ACP + 8-methyl-3-oxo-decanoyl-ACP  (cytosol)
   Genes: P856_RS01950 and P856_RS01235 and P856_RS02430

101. 8-methyl-3-oxo-decanoyl-ACP:NADP+ oxidoreductase, EC 1.1.1.0
   NADPH + H+ + 8-methyl-3-oxo-decanoyl-ACP ⇌ NADP + 8-methyl-3-hydroxy-decanoyl-ACP  (cytosol)
   Genes: P856_RS01940 and P856_RS01240

102. 8-methyl-3-hydroxy-decanoyl-ACP hydro-lyase, EC 4.2.1.0
   8-methyl-3-hydroxy-decanoyl-ACP → H2O + 8-methyl-trans-dec-2-enoyl-ACP  (cytosol)

103. 8-methyl-trans-dec-2-enoyl-ACP:NAD+ oxidoreductase (A-specific), EC 1.3.1.0
   NADH + H+ + 8-methyl-trans-dec-2-enoyl-ACP → NAD + 8-methyl-decanoyl-ACP  (cytosol)
   Genes: P856_RS01105 and P856_RS00350

104. 8-methyl-decanoyl-ACP:malonyl-[acyl-carrier-protein] C-acyltransferase (decarboxylating), EC 2.3.1.0
   Malonyl-acyl-carrierprotein- + 8-methyl-decanoyl-ACP → CO2 + ACP + 10-methyl-3-oxo-dodecanoyl-ACP  (cytosol)
   Genes: P856_RS01950 and P856_RS01235 and P856_RS02430

105. 10-methyl-3-oxo-dodecanoyl-ACP:NADP+ oxidoreductase, EC 1.1.1.0
   NADPH + H+ + 10-methyl-3-oxo-dodecanoyl-ACP ⇌ NADP + 10-methyl-3-hydroxy-dodecanoyl-ACP  (cytosol)
   Genes: P856_RS01940 and P856_RS01240

106. 10-methyl-3-hydroxy-dodecanoyl-ACP hydro-lyase, EC 4.2.1.0
   10-methyl-3-hydroxy-dodecanoyl-ACP → H2O + 10-methyl-trans-dodec-2-enoyl-ACP  (cytosol)

107. 10-methyl-trans-dodec-2-enoyl-ACP:NAD+ oxidoreductase (A-specific), EC 1.3.1.0
   NADH + H+ + 10-methyl-trans-dodec-2-enoyl-ACP → NAD + 10-methyl-dodecanoyl-ACP  (cytosol)
   Genes: P856_RS01105 and P856_RS00350

108. 10-methyl-dodecanoyl-ACP:malonyl-[acyl-carrier-protein] C-acyltransferase (decarboxylating), EC 2.3.1.0
   Malonyl-acyl-carrierprotein- + 10-methyl-dodecanoyl-ACP → CO2 + ACP + 12-methyl-3-oxo-tetra-decanoyl-ACP  (cytosol)
   Genes: P856_RS01235 and P856_RS01950 and P856_RS02430

109. 12-methyl-3-oxo-tetra-decanoyl-ACP:NADP+ oxidoreductase, EC 1.1.1.0
   NADPH + H+ + 12-methyl-3-oxo-tetra-decanoyl-ACP ⇌ NADP + 12-methyl-3-hydroxy-tetra-decanoyl-ACP  (cytosol)
   Genes: P856_RS01940 and P856_RS01240

110. 12-methyl-3-hydroxy-tetra-decanoyl-ACP hydro-lyase, EC 4.2.1.0
   12-methyl-3-hydroxy-tetra-decanoyl-ACP → H2O + 12-methyl-trans-tetra-dec-2-enoyl-ACP  (cytosol)

111. 12-methyl-trans-tetra-dec-2-enoyl-ACP:NAD+ oxidoreductase (A-specific), EC 1.3.1.0
   NADH + H+ + 12-methyl-trans-tetra-dec-2-enoyl-ACP → NAD + 12-methyl-tetra-decanoyl-ACP  (cytosol)
   Genes: P856_RS01105 and P856_RS00350

112. 12-methyl-tetra-decanoyl-ACP:malonyl-[acyl-carrier-protein] C-acyltransferase (decarboxylating), EC 2.3.1.0
   Malonyl-acyl-carrierprotein- + 12-methyl-tetra-decanoyl-ACP → CO2 + ACP + 14-methyl-3-oxo-hexa-decanoyl-ACP  (cytosol)
   Genes: P856_RS01950 and P856_RS01235 and P856_RS02430

113. 14-methyl-3-oxo-hexa-decanoyl-ACP:NADP+ oxidoreductase, EC 1.1.1.0
   NADPH + H+ + 14-methyl-3-oxo-hexa-decanoyl-ACP ⇌ NADP + 14-methyl-3-hydroxy-hexa-decanoyl-ACP  (cytosol)
   Genes: P856_RS01940 and P856_RS01240

114. 14-methyl-3-hydroxy-hexa-decanoyl-ACP hydro-lyase, EC 4.2.1.0
   14-methyl-3-hydroxy-hexa-decanoyl-ACP → H2O + 14-methyl-trans-hexa-dec-2-enoyl-ACP  (cytosol)

115. 14-methyl-trans-hexa-dec-2-enoyl-ACP:NAD+ oxidoreductase (A-specific), EC 1.3.1.0
   NADH + H+ + 14-methyl-trans-hexa-dec-2-enoyl-ACP → NAD + 14-methyl-hexa-decanoyl-ACP  (cytosol)
   Genes: P856_RS01105 and P856_RS00350

116. DNA replication
   → DNA replication  (cytosol)
   Genes: P856_RS03805 and P856_RS02200 and P856_RS00565 and P856_RS04165 and P856_RS02190 and P856_RS02215 and P856_RS02605 and P856_RS02625 and P856_RS02195 and P856_RS00365 and P856_RS00475 and P856_RS03855 and P856_RS03915 and P856_RS00330

117. aminopeptidase, EC 3.4.13.18
   H2O + gly-asp-L ⇌ Glycine + L-Aspartate  (cytosol)
   Genes: P856_RS03520 or P856_RS02545

118. Gly-Phe aminopeptidase, EC 3.4.11.2
   H2O + Gly-Phe ⇌ Glycine + L-Phenylalanine  (cytosol)
   Genes: P856_RS03520 or P856_RS02545

119. aminopeptidase, EC 3.4.13.18
   H2O + L-alanylglycine ⇌ Glycine + L-Alanine  (cytosol)
   Genes: P856_RS03520 or P856_RS02545

120. Gly-Try aminopeptidase, EC 3.4.11.2
   H2O + Gly-Tyr ⇌ Glycine + L-Tyrosine  (cytosol)
   Genes: P856_RS03520 or P856_RS02545

121. aminopeptidase, EC 3.4.13.18
   H2O + Gly-Gln ⇌ Glycine + L-Glutamine  (cytosol)
   Genes: P856_RS03520 or P856_RS02545

122. Gly-Cys aminopeptidase, EC 3.4.11.2
   H2O + Gly-Cys ⇌ Glycine + L-Cysteine  (cytosol)
   Genes: P856_RS03520 or P856_RS02545

123. methionyl aminopeptidase
   H2O + gly-glu-L ⇌ L-Glutamate + Glycine  (cytosol)
   Genes: P856_RS03520 or P856_RS02545

124. 10-Formyltetrahydrofolate:L-glutamate ligase (ADP-forming), EC 6.3.2.12, 6.3.2.17
   ATP + L-Glutamate + 10-Formyltetrahydrofolate → ADP + Phosphate + H+ + 10-Formyl-THF-L-glutamate  (cytosol)
   Genes: P856_RS01590

125. methionyl aminopeptidase
   H2O + ala-L-glu-L ⇌ L-Glutamate + L-Alanine  (cytosol)
   Genes: P856_RS03520 or P856_RS02545

126. 4-Hydroxy-L-glutamate:2-oxoglutarate aminotransferase, EC 2.6.1.23
   2-Oxoglutarate + 4-Hydroxy-L-glutamate ⇌ L-Glutamate + 4-Hydroxy-2-oxoglutarate  (cytosol)
   Genes: P856_RS03595

127. methionyl aminopeptidase
   H2O + ala-L-Thr-L ⇌ L-Alanine + L-Threonine  (cytosol)
   Genes: P856_RS03520 or P856_RS02545

128. aminopeptidase, EC 3.4.13.18
   H2O + Ala-Gln ⇌ L-Alanine + L-Glutamine  (cytosol)
   Genes: P856_RS03520 or P856_RS02545

129. aminopeptidase, EC 3.4.13.18
   H2O + ala-L-asp-L ⇌ L-Alanine + L-Aspartate  (cytosol)
   Genes: P856_RS03520 or P856_RS02545

130. aminopeptidase, EC 3.4.13.18
   H2O + Ala-His ⇌ L-Alanine + L-Histidine  (cytosol)
   Genes: P856_RS03520 or P856_RS02545

131. methionyl aminopeptidase
   H2O + H+ + met-L-ala-L ⇌ L-Alanine + L-Methionine  (cytosol)
   Genes: P856_RS03520 or P856_RS02545

132. aminopeptidase, EC 3.4.13.18
   H2O + Gly-Met ⇌ Glycine + L-Methionine  (cytosol)
   Genes: P856_RS03520 or P856_RS02545

133. Gly-Leu aminopeptidase, EC 3.4.11.2
   H2O + Gly-Leu ⇌ Glycine + L-Leucine  (cytosol)
   Genes: P856_RS03520 or P856_RS02545

134. methionyl aminopeptidase
   H2O + gly-asn-L ⇌ Glycine + L-Asparagine  (cytosol)
   Genes: P856_RS03520 or P856_RS02545

135. Threonine dehydrogenase
   NADH + Acetate + Glycine + 2 H+ → H2O + NAD + L-Threonine  (cytosol)

136. para-aminobenzoate synthetase component II
   L-Glutamine + Chorismate → Pyruvate + L-Glutamate + H+ + ABEE  (cytosol)

137. 2-Acetolactate pyruvate-lyase (carboxylating), EC 2.2.1.6
   Pyruvate + 2-Hydroxyethyl-ThPP → TPP + ALCTT  (cytosol)

138. NAD kinase (dTTP), EC 2.7.1.23
   NAD + TTP ⇌ NADP + H+ + dTDP  (cytosol)
   Genes: P856_RS03560

139. palmitoyl-lipoteichoic acid synthesis (n=24), linked, N-acetylglucosamine substituted, EC 2.7.8.-
   24 UDP-N-acetylglucosamine + Palmitoyllipoteichoic acid (n=24), linked, unsubstituted ⇌ 24 UDP + Palmitoyllipoteichoic acid (n=24), linked, N-acetyl-D-glucosamine  (cytosol)
   Genes: P856_RS03295

140. methionyl aminopeptidase
   H2O + gly-pro-L → Glycine + L-Proline  (cytosol)
   Genes: P856_RS03520 or P856_RS02545

141. anteisopentadecanoyl-lipoteichoic acid synthesis (n=24), linked, N-acetylglucosamine substituted, EC 2.7.8.-
   24 UDP-N-acetylglucosamine + Anteisopentadecanoyllipoteichoic acid (n=24), linked, unsubstituted ⇌ 24 UDP + Anteisopentadecanoyllipoteichoic acid (n=24), linked, N-acetyl-D-glucosamine  (cytosol)
   Genes: P856_RS03295

142. NCAIR synthetase and NCAIR mutase
   ATP + H2CO3 + AIR → ADP + Phosphate + H+ + 5'-Phosphoribosyl-4-carboxy-5-aminoimidazole  (cytosol)
   Genes: P856_RS01510 and P856_RS01505

143. 14-methyl-trans-pentadec-2-enoyl-ACP:NAD+ oxidoreductase (A-specific), EC 1.3.1.0
   NADH + H+ + 14-methyl-trans-pentadec-2-enoyl-ACP → NAD + 14-methyl-pentadecanoyl-ACP  (cytosol)
   Genes: P856_RS01105 and P856_RS00350

144. Acetyl-CoA:carbon-dioxide ligase (ADP-forming), EC 6.4.1.2
   Acetyl-CoA + Carboxybiotin-carboxyl-carrier protein → Malonyl-CoA + Holo-[carboxylase]  (cytosol)
   Genes: P856_RS01595 and P856_RS01600

145. 10-methyl-trans-undec-2-enoyl-ACP:NAD+ oxidoreductase (A-specific), EC 1.3.1.0
   NADH + H+ + 10-methyl-trans-undec-2-enoyl-ACP → NAD + 10-methyl-undecanoyl-ACP  (cytosol)
   Genes: P856_RS01105 and P856_RS00350

146. 10-methyl-undecanoyl-ACP:malonyl-[acyl-carrier-protein] C-acyltransferase (decarboxylating), EC 2.3.1.0
   Malonyl-acyl-carrierprotein- + 10-methyl-undecanoyl-ACP → CO2 + ACP + 12-methyl-3-oxo-tridecanoyl-ACP  (cytosol)
   Genes: P856_RS01950 and P856_RS01235 and P856_RS02430

147. 12-methyl-3-oxo-tridecanoyl-ACP:NADP+ oxidoreductase, EC 1.1.1.0
   NADPH + H+ + 12-methyl-3-oxo-tridecanoyl-ACP ⇌ NADP + 12-methyl-3-hydroxy-tridecanoyl-ACP  (cytosol)
   Genes: P856_RS01940 and P856_RS01240

148. 6-methyl-trans-hept-2-enoyl-ACP:NAD+ oxidoreductase (A-specific), EC 1.3.1.0
   NADH + H+ + 6-methyl-trans-hept-2-enoyl-ACP → NAD + 6-methyl-heptanoyl-ACP  (cytosol)
   Genes: P856_RS01105 and P856_RS00350

149. 6-methyl-heptanoyl-ACP:malonyl-[acyl-carrier-protein] C-acyltransferase (decarboxylating), EC 2.3.1.0
   Malonyl-acyl-carrierprotein- + 6-methyl-heptanoyl-ACP → CO2 + ACP + 8-methyl-3-oxo-nonanoyl-ACP  (cytosol)
   Genes: P856_RS01235 and P856_RS01950 and P856_RS02430

150. 8-methyl-3-oxo-nonanoyl-ACP:NADP+ oxidoreductase, EC 1.1.1.0
   NADPH + H+ + 8-methyl-3-oxo-nonanoyl-ACP ⇌ NADP + 8-methyl-3-hydroxy-nonanoyl-ACP  (cytosol)
   Genes: P856_RS01940 and P856_RS01240

151. guanylate kinase (GMP:dATP)
   H+ + dATP + GMP ⇌ GDP + dADP  (cytosol)
   Genes: P856_RS01960

152. RNA transcription
   → RNA transcription  (cytosol)
   Genes: P856_RS03665 and P856_RS00600 and P856_RS02690 and P856_RS01900 and P856_RS00750 and P856_RS01165 and P856_RS00235 and P856_RS00745 and P856_RS03795

153. Ferrocytochrome-c:oxygen oxidoreductase, EC 1.7.2.1, 1.9.3.1
   O2 + 4 H+ + 4 Cytochrome c2+ ⇌ 2 H2O + 4 Cytochrome c3+  (cytosol)
   Genes: P856_RS01770 or P856_RS01765 or P856_RS01760

154. aldehyde dehydrogenase (aminoacetaldehyde, NAD)
   H2O + NAD + Aminoacetaldehyde → NADH + Glycine + 2 H+  (cytosol)
   Genes: P856_RS03165

155. aminopeptidase, EC 3.4.13.18
   H2O + Ala-Leu → L-Alanine + L-Leucine  (cytosol)
   Genes: P856_RS03520 or P856_RS02545

156. 2-octaprenyl-6-methoxyphenol hydroxylase
   O2 + 2-Octaprenyl-6-methoxyphenol → H2O + 2-Octaprenyl-6-methoxy-1,4-benzoquinone  (cytosol)
   Genes: P856_RS00060

157. Protein biosynthesis
   → Protein biosynthesis  (cytosol)
   Genes: P856_RS00210 and P856_RS00725 and P856_RS01175 and P856_RS00670 and P856_RS01035 and P856_RS00660 and P856_RS00605 and P856_RS04145 and P856_RS00315 and P856_RS01370 and P856_RS01320 and P856_RS03330 and P856_RS01120 and P856_RS00075 and P856_RS00680 and P856_RS00610 and P856_RS01030 and P856_RS02275 and P856_RS00665 and P856_RS00645 and P856_RS03095 and P856_RS00710 and P856_RS00635 and P856_RS03000 and P856_RS03440 and P856_RS02745 and P856_RS00765 and P856_RS01570 and P856_RS02770 and P856_RS00595 and P856_RS00640 and P856_RS02185 and P856_RS02345 and P856_RS00690 and P856_RS01185 and P856_RS01820 and P856_RS03335 and P856_RS00685 and P856_RS00715 and P856_RS00755 and P856_RS00675 and P856_RS00700 and P856_RS00655 and P856_RS01220 and P856_RS01390 and P856_RS03910 and P856_RS01115 and P856_RS00740 and P856_RS03100 and P856_RS01210 and P856_RS01825 and P856_RS01125 and P856_RS00625 and P856_RS01045 and P856_RS00760 and P856_RS00705 and P856_RS00720 and P856_RS03890 and P856_RS02890 and P856_RS03625 and P856_RS00650 and P856_RS01085 and P856_RS03985 and P856_RS00490 and P856_RS00695 and P856_RS01070 and P856_RS02650 and P856_RS02895 and P856_RS01160 and P856_RS00450 and P856_RS00630 and P856_RS00735 and P856_RS00445

158. Adenosine 3',5'-bisphosphate 3'-phosphohydrolase, EC 3.1.3.7
   H2O + Adenosine 3-5-bisphosphate → Phosphate + AMP  (cytosol)
   Genes: P856_RS02160

159. ATP:D-fructose 6-phosphotransferase, EC 2.7.1.1, 2.7.1.4
   ATP + D-Fructose ⇌ ADP + H+ + D-fructose-6-phosphate  (cytosol)
   Genes: P856_RS01250

160. D-glucose-6-phosphate aldose-ketose-isomerase, EC 5.3.1.9
   D-glucose-6-phosphate ⇌ D-fructose-6-phosphate  (cytosol)
   Genes: P856_RS00335

161. 3-Oxooctodecanoyl-ACP:malonyl-[acyl-carrier-protein] C-acyltransferase (decarboxylating), EC 2.3.1.0
   hexadecanoyl-acp + Malonyl-acyl-carrierprotein- → CO2 + ACP + 3-Oxooctodecanoyl-ACP  (cytosol)
   Genes: P856_RS01950 and P856_RS01235 and P856_RS02430

162. 3-Hydroxyoctodecanoyl-ACP:NADP+ oxidoreductase, EC 1.1.1.0
   NADPH + H+ + 3-Oxooctodecanoyl-ACP ⇌ NADP + 3-Hydroxyoctodecanoyl-ACP  (cytosol)
   Genes: P856_RS01940 and P856_RS01240

163. isopentadecanoyl-lipoteichoic acid synthesis (n=24), linked, N-acetylglucosamine substituted, EC 2.7.8.-
   24 UDP-N-acetylglucosamine + Isopentadecanoyllipoteichoic acid (n=24), linked, unsubstituted ⇌ 24 UDP + Isopentadecanoyllipoteichoic acid (n=24), linked, N-acetyl-D-glucosamine  (cytosol)
   Genes: P856_RS03295

164. rxn04132
   H2O + 5-Hydroxyisourate → CO2 + H+ + (R)-Allantoin  (cytosol)

165. isoheptadecanoyl-lipoteichoic acid synthesis (n=24), linked, N-acetylglucosamine substituted, EC 2.7.8.-
   24 UDP-N-acetylglucosamine + Isoheptadecanoyllipoteichoic acid (n=24), linked, unsubstituted ⇌ 24 UDP + Isoheptadecanoyllipoteichoic acid (n=24), linked, N-acetyl-D-glucosamine  (cytosol)
   Genes: P856_RS03295

166. 4-methyl-trans-pent-2-enoyl-ACP:NAD+ oxidoreductase (A-specific), EC 1.3.1.0
   NADH + H+ + 4-methyl-trans-pent-2-enoyl-ACP → NAD + 4-methyl-pentanoyl-ACP  (cytosol)
   Genes: P856_RS01105 and P856_RS00350

167. 4-methyl-pentanoyl-ACP:malonyl-[acyl-carrier-protein] C-acyltransferase (decarboxylating), EC 2.3.1.0
   Malonyl-acyl-carrierprotein- + 4-methyl-pentanoyl-ACP → CO2 + ACP + 6-methyl-3-oxo-heptanoyl-ACP  (cytosol)
   Genes: P856_RS01950 and P856_RS01235 and P856_RS02430

168. 6-methyl-3-oxo-heptanoyl-ACP:NADP+ oxidoreductase, EC 1.1.1.0
   NADPH + H+ + 6-methyl-3-oxo-heptanoyl-ACP ⇌ NADP + 6-methyl-3-hydroxy-heptanoyl-ACP  (cytosol)
   Genes: P856_RS01940 and P856_RS01240

169. 12-methyl-trans-tridec-2-enoyl-ACP:NAD+ oxidoreductase (A-specific), EC 1.3.1.0
   NADH + H+ + 12-methyl-trans-tridec-2-enoyl-ACP → NAD + 12-methyl-tridecanoyl-ACP  (cytosol)
   Genes: P856_RS01105 and P856_RS00350

170. 12-methyl-tridecanoyl-ACP:malonyl-[acyl-carrier-protein] C-acyltransferase (decarboxylating), EC 2.3.1.0
   Malonyl-acyl-carrierprotein- + 12-methyl-tridecanoyl-ACP → CO2 + ACP + 14-methyl-3-oxo-pentadecanoyl-ACP  (cytosol)
   Genes: P856_RS01950 and P856_RS01235 and P856_RS02430

171. 14-methyl-3-oxo-pentadecanoyl-ACP:NADP+ oxidoreductase, EC 1.1.1.0
   NADPH + H+ + 14-methyl-3-oxo-pentadecanoyl-ACP ⇌ NADP + 14-methyl-3-hydroxy-pentadecanoyl-ACP  (cytosol)
   Genes: P856_RS01940 and P856_RS01240

172. glycerol-3-phosphate: acyl-coa acyltransferase (16:0), EC 2.3.1.15
   H+ + Glycerol-3-phosphate + Palmitoyl-CoA → CoA + 1-hexadecanoyl-sn-glycerol 3-phosphate  (cytosol)
   Genes: P856_RS02425 and P856_RS03850

173. palmitoyl-1-acylglycerol-3-phosphate O-acyltransferase, EC 2.3.1.51
   Palmitoyl-CoA + 1-hexadecanoyl-sn-glycerol 3-phosphate → CoA + 1,2-dihexadecanoyl-sn-glycerol 3-phosphate  (cytosol)
   Genes: P856_RS02220 and P856_RS00825

174. 4a-hydroxytetrahydrobiopterin hydro-lyase, EC 4.2.1.96
   4a-Hydroxytetrahydrobiopterin ⇌ H2O + Dihydrobiopterin  (cytosol)
   Genes: P856_RS02985

175. stearoyl-lipoteichoic acid synthesis (n=24), linked, N-acetylglucosamine substituted, EC 2.7.8.-
   24 UDP-N-acetylglucosamine + Stearoyllipoteichoic acid (n=24), linked, unsubstituted ⇌ 24 UDP + Stearoyllipoteichoic acid (n=24), linked, N-acetyl-D-glucosamine  (cytosol)
   Genes: P856_RS03295

176. Dihydrolipoamide:NAD+ oxidoreductase, EC 1.8.1.4
   NAD + Dihydrolipoamide ⇌ NADH + H+ + Lipoamide  (cytosol)
   Genes: P856_RS03885 or P856_RS02030

177. isohexadecanoyl-lipoteichoic acid synthesis (n=24), linked, N-acetylglucosamine substituted, EC 2.7.8.-
   24 UDP-N-acetylglucosamine + Isohexadecanoyllipoteichoic acid (n=24), linked, unsubstituted ⇌ 24 UDP + Isohexadecanoyllipoteichoic acid (n=24), linked, N-acetyl-D-glucosamine  (cytosol)
   Genes: P856_RS03295

178. 8-methyl-trans-non-2-enoyl-ACP:NAD+ oxidoreductase (A-specific), EC 1.3.1.0
   NADH + H+ + 8-methyl-trans-non-2-enoyl-ACP → NAD + 8-methyl-nonanoyl-ACP  (cytosol)
   Genes: P856_RS01105 and P856_RS00350

179. 8-methyl-nonanoyl-ACP:malonyl-[acyl-carrier-protein] C-acyltransferase (decarboxylating), EC 2.3.1.0
   Malonyl-acyl-carrierprotein- + 8-methyl-nonanoyl-ACP → CO2 + ACP + 10-methyl-3-oxo-undecanoyl-ACP  (cytosol)
   Genes: P856_RS01950 and P856_RS01235 and P856_RS02430

180. 10-methyl-3-oxo-undecanoyl-ACP:NADP+ oxidoreductase, EC 1.1.1.0
   NADPH + H+ + 10-methyl-3-oxo-undecanoyl-ACP ⇌ NADP + 10-methyl-3-hydroxy-undecanoyl-ACP  (cytosol)
   Genes: P856_RS01940 and P856_RS01240

181. rxn04133
   H2O + 5-Hydroxyisourate → CO2 + H+ + Allantoin  (cytosol)

182. myristoyl-lipoteichoic acid synthesis (n=24), linked, N-acetylglucosamine substituted, EC 2.7.8.-
   24 UDP-N-acetylglucosamine + Myristoyllipoteichoic acid (n=24), linked, unsubstituted ⇌ 24 UDP + Myristoyllipoteichoic acid (n=24), linked, N-acetyl-D-glucosamine  (cytosol)
   Genes: P856_RS03295

183. protein-dithiol:NADP+ oxidoreductase, EC 1.8.1.8
   NADP + Protein dithiol ⇌ NADPH + H+ + Protein disulfide  (cytosol)
   Genes: P856_RS00835

184. trans-Octodec-2-enoyl-ACP:NAD+ oxidoreductase (A-specific), EC 1.3.1.0
   NADH + H+ + trans-Octodec-2-enoyl-ACP → NAD + Octodecanoyl-ACP  (cytosol)
   Genes: P856_RS01105 and P856_RS00350

185. isotetradecanoyl-lipoteichoic acid synthesis (n=24), linked, N-acetylglucosamine substituted, EC 2.7.8.-
   24 UDP-N-acetylglucosamine + Isotetradecanoyllipoteichoic acid (n=24), linked, unsubstituted ⇌ 24 UDP + Isotetradecanoyllipoteichoic acid (n=24), linked, N-acetyl-D-glucosamine  (cytosol)
   Genes: P856_RS03295

186. menaquinone biosynthesis protein-related, EC 2.5.1.64, 4.1.1.71, 4.1.3.-
   2-Oxoglutarate + H+ + Isochorismate → CO2 + Pyruvate + SHCHC  (cytosol)

187. rxn12008, EC 2.5.1.-
   Isopentenyldiphosphate + all-trans-Heptaprenyl diphosphate → PPi + H+ + Farnesylfarnesylgeraniol  (cytosol)

188. stearoyl-cardiolipin synthase
   2 Phosphatidylglycerol dioctadecanoyl → Glycerol + Stearoylcardiolipin (B. subtilis)  (cytosol)

189. 4-amino-5-hydroxymethyl-2-methylpyrimidine synthetase
   H2O + AIR → 0.5 O2 + Phosphate + H+ + Glycolaldehyde + Toxopyrimidine  (cytosol)

190. (S)-2-Aceto-2-hydroxybutanoate pyruvate-lyase (carboxylating), EC 2.2.1.6
   2-Oxobutyrate + 2-Hydroxyethyl-ThPP → TPP + 2-Aceto-2-hydroxybutanoate  (cytosol)

191. S-Adenosyl-L-methionine hydrolase, EC 3.3.1.2
   H+ + 5-Methylthioadenosine + L-Homoserine → H2O + S-Adenosyl-L-methionine  (cytosol)

192. (S)-2-methylbutanoyl-CoA:oxygen 2,3-oxidoreductase, EC 1.3.99.2
   2 H2O + 2 Tiglyl-CoA → O2 + 2 2-Methylbutyryl-CoA  (cytosol)

193. 4-hydroxy-benzyl-alcohol dehydrogenase
   NAD + 4-Hydroxy-benzylalcohol → NADH + H+ + p-Hydroxybenzaldehyde  (cytosol)

194. peptide-methionine:thioredoxin-disulfide S-oxidoreductase, EC 1.8.4.12
   H2O + trdox + Peptide-L-methionine ⇌ trdrd + Peptide-L-methionine (R)-S-oxide  (cytosol)
   Genes: P856_RS04120

195. hydrogen peroxide reductase (thioredoxin), EC 1.11.1.-
   H2O2 + trdrd → 2 H2O + trdox  (cytosol)
   Genes: P856_RS01585